One subsystem of Generated by homology with MetaCyc database (JunGeng/Microbiota-D3), a genome-scale metabolic model of Blautia hansenii DSM 20583: 4 reactions and 2 genes.

1. thiamine pyrophosphokinase, EC 2.7.6.2
   ATP + thiamine → AMP + H+ + thiamine diphosphate  (system)
   Genes: CGC63_RS10910 [WP_003019814.1]
   Rhea 11577; KEGG R00619

2. HMP kinase;4-amino-2-methyl-5-hydroxymethylpyrimidine kinase;hydroxymethylpyrimidine (HMP) kinase, EC 2.7.1.49
   ATP + 4-amino-2-methyl-5-pyrimidinemethanol → ADP + 4-amino-2-methyl-5-(phosphooxymethyl)pyrimidine + H+  (system)
   Genes: thiE [WP_009246103.1]
   Rhea 23097; KEGG R03471

3. 4-amino-2-methyl-5-phosphomethylpyrimidine kinase;HMP-P kinase;4-amino-2-methyl-5-hydroxymethylpyrimidine phosphate kinase;hydroxymethylpyrimidine phosphate (HMP-P) kinase, EC 2.7.4.7
   4-amino-2-methyl-5-(phosphooxymethyl)pyrimidine + ATP → ADP + 4-amino-2-methyl-5-(diphosphooxymethyl)pyrimidine  (system)
   Genes: thiE [WP_009246103.1]
   Rhea 19894; KEGG R04509

4. TMP diphosphorylase;thiamine-phosphate diphosphorylase;thiamine monophosphate pyrophosphorylase;thiamine phosphate synthase, EC 2.5.1.3
   4-amino-2-methyl-5-(diphosphooxymethyl)pyrimidine + H+ + 4-methyl-5-(2-phosphooxyethyl)thiazole → diphosphate + thiamine phosphate  (system)
   Genes: thiE [WP_009246103.1]
   Rhea 22329; KEGG R03223

Genes: thiE, CGC63_RS10910

Subsystem: thiamine salvage IV (yeast)